Reactions with no subsystem in Komagataella phaffii GS115 (part 41 of 128)
Subsystem of modelPP_SOD (edkerk/pcSecYeastSpecies), a genome-scale metabolic model of Komagataella phaffii GS115. It holds 18082 reactions and 849 genes.

7095. PAS_chr3_1199 Misfolding (PAS_chr3_1199_degradation_misfolding_m)
   PAS_chr3_1199_misfolding → PAS_chr3_1199_subunit  (mitochondrion)

7096. PAS chr3 1201 ERAD misfold sec Kar2p complex (PAS_chr3_1201_misfold_ERAD_sec_Kar2p_complex)
   14 ATP + 14 H2O + PAS_chr3_1201 → 14 ADP + 14 Phosphate + 14 H+ + PAS_chr3_1201_misf  (endoplasmic reticulum)

7097. PAS_chr3_1201_ERAD2B
   PAS_chr3_1201_misf → PAS_chr3_1201_misf_G1  (endoplasmic reticulum)

7098. PAS_chr3_1201_ER no real function3 (PAS_chr3_1201_ERAD3B)
   PAS_chr3_1201_misf_G1 → PAS_chr3_1201_misf_G2  (endoplasmic reticulum)

7099. PAS_chr3_1201_ER no real function4 (PAS_chr3_1201_ERAD4B)
   PAS_chr3_1201_misf_G2 → PAS_chr3_1201_misf_G3  (endoplasmic reticulum)

7100. PAS chr3 1201 GPImisfoldII (PAS_chr3_1201_ERAD5B)
   PAS_chr3_1201_misf_G3 → PAS_chr3_1201_misf_G4  (endoplasmic reticulum)

7101. PAS_chr3_1201_Survaliancecplx formation of misfoled protein_Yos9p_Hrd3p_Hrd1p_Usa1p_Der1p (PAS_chr3_1201_ERADL_sec_Ubc6p_Ubc7p_Yos9p_Hrd1p_Hrd3p_Der1p_Usa1p_complex)
   PAS_chr3_1201_misf_G4 → PAS_chr3_1201_misf_G5  (endoplasmic reticulum)

7102. PAS_chr3_1201_cycle_accumulation
   PAS_chr3_1201_misf → PAS_chr3_1201_misf2  (endoplasmic reticulum)

7103. PAS chr3 1201 cycle accumulation sec acc kar2p complex (PAS_chr3_1201_cycle_accumulation_sec_acc_Kar2p_complex)
   140 ATP + 140 H2O + PAS_chr3_1201_misf2 → 140 ADP + 140 Phosphate + 140 H+ + PAS_chr3_1201_misfolding_acc  (endoplasmic reticulum)

7104. PAS chr3 1201 ERAD sec Dsk2p Rad23p Uba1p complex (PAS_chr3_1201_ERAD7C_sec_Dsk2p_Rad23p_Uba1p_complex)
   PAS_chr3_1201_misf_G6 → PAS_chr3_1201_misfolding  (cytoplasm)

7105. PAS_chr3_1201_degradation_misfolding_c
   PAS_chr3_1201_misfolding → PAS_chr3_1201_subunit  (cytoplasm)

7106. r_PAS_chr3_1201_subunit_degradation
   690 H2O + 690 ATP + PAS_chr3_1201_subunit → 690 H+ + 690 Phosphate + 15 L-Glutamine + 15 L-Glutamate + 690 ADP + 14 L-Methionine + 52 L-Serine + 31 L-Alanine + 13 L-Aspartate + 42 Glycine + 20 L-Asparagine + 12 L-Arginine + 6 L-Tryptophan + 34 L-Phenylalanine + 25 L-Lysine + 15 L-Tyrosine + 33 L-Threonine + 9 L-Cysteine + 68 L-Leucine + 2 L-Histidine + 49 L-Valine + 23 L-Proline + 54 L-Isoleucine  (cytoplasm)

7107. PAS_chr3_1201_COPII_TransM_ERGL1B_sec_Sec12p_Sar1p_Sec23p_Sec24p_Bet1p_Bos1p_complex Pre budding complex forming for soluble proteins (PAS_chr3_1201_COPII_TransM_ERGL1B_sec_Sec12p_Sar1p_Sec23p_Sec24p_Bet1p_Bos1p_complex)
   H2O + GTP + PAS_chr3_1201 → Phosphate + H+ + GDP + PAS_chr3_1201_COP_coated  (endoplasmic reticulum)

7108. PAS_chr3_1201_COPII_TransM_ERGL1B_sec_Sec12p_Sar1p_Shl23p_Lst1p_Bet1p_Bos1p_complex Pre budding complex forming for soluble proteins (PAS_chr3_1201_COPII_TransM_ERGL1B_sec_Sec12p_Sar1p_Shl23p_Lst1p_Bet1p_Bos1p_complex)
   H2O + GTP + PAS_chr3_1201 → Phosphate + H+ + GDP + PAS_chr3_1201_COP_coated  (endoplasmic reticulum)

7109. PAS_chr3_1201 Mature (PAS_chr3_1201_Mature)
   PAS_chr3_1201 → PAS_chr3_1201_mature  (Golgi)

7110. PAS chr3 1236 GPI G6 ERAD sec Dsk2p Rad23p Uba1p complex (PAS_chr3_1236_ERAD7C_sec_Dsk2p_Rad23p_Uba1p_complex)
   PAS_chr3_1236_GPI_G6_misf_G6 → PAS_chr3_1236_misfolding  (cytoplasm)

7111. PAS_chr3_1236_degradation_misfolding_c
   PAS_chr3_1236_misfolding → PAS_chr3_1236_subunit  (cytoplasm)

7112. r_PAS_chr3_1236_subunit_degradation
   228 H2O + 228 ATP + PAS_chr3_1236_subunit → 228 H+ + 228 Phosphate + 2 L-Glutamine + 5 L-Glutamate + 228 ADP + 4 L-Methionine + 16 L-Serine + 20 L-Alanine + 4 L-Aspartate + 22 Glycine + 9 L-Asparagine + L-Arginine + 3 L-Tryptophan + 12 L-Phenylalanine + 6 L-Lysine + 4 L-Tyrosine + 9 L-Threonine + 3 L-Cysteine + 18 L-Leucine + 16 L-Valine + 3 L-Proline + 20 L-Isoleucine  (cytoplasm)

7113. PAS_chr3_1236_GPI_G6 Mature (PAS_chr3_1236_Mature)
   PAS_chr3_1236_GPI_G6 → PAS_chr3_1236_GPI_G6_mature  (Golgi)

7114. PAS chr3 1250 ERAD misfold sec Kar2p complex (PAS_chr3_1250_misfold_ERAD_sec_Kar2p_complex)
   9 ATP + 9 H2O + PAS_chr3_1250 → 9 ADP + 9 Phosphate + 9 H+ + PAS_chr3_1250_misf  (endoplasmic reticulum)

7115. PAS_chr3_1250_ERAD2B
   PAS_chr3_1250_misf → PAS_chr3_1250_misf_G1  (endoplasmic reticulum)

7116. PAS_chr3_1250_ER no real function3 (PAS_chr3_1250_ERAD3B)
   PAS_chr3_1250_misf_G1 → PAS_chr3_1250_misf_G2  (endoplasmic reticulum)

7117. PAS_chr3_1250_ER no real function4 (PAS_chr3_1250_ERAD4B)
   PAS_chr3_1250_misf_G2 → PAS_chr3_1250_misf_G3  (endoplasmic reticulum)

7118. PAS chr3 1250 GPImisfoldII (PAS_chr3_1250_ERAD5B)
   PAS_chr3_1250_misf_G3 → PAS_chr3_1250_misf_G4  (endoplasmic reticulum)

7119. PAS chr3 1250 sec Ubc6p Ubc7p Hrd1p Hrd3p Der1p complex (PAS_chr3_1250_ERADM_sec_Ubc6p_Ubc7p_Hrd1p_Hrd3p_Der1p_complex)
   PAS_chr3_1250_misf_G4 → PAS_chr3_1250_misf_G5  (endoplasmic reticulum)

7120. PAS_chr3_1250_ERADM2_sec_Ubc6p_Ubc7p_Doa10p_complex
   PAS_chr3_1250_misf_G4 → PAS_chr3_1250_misf_G5  (endoplasmic reticulum)

7121. PAS_chr3_1250_cycle_accumulation
   PAS_chr3_1250_misf → PAS_chr3_1250_misf2  (endoplasmic reticulum)

7122. PAS chr3 1250 cycle accumulation sec acc kar2p complex (PAS_chr3_1250_cycle_accumulation_sec_acc_Kar2p_complex)
   90 ATP + 90 H2O + PAS_chr3_1250_misf2 → 90 ADP + 90 Phosphate + 90 H+ + PAS_chr3_1250_misfolding_acc  (endoplasmic reticulum)

7123. PAS chr3 1250 ERAD sec Dsk2p Rad23p Uba1p complex (PAS_chr3_1250_ERAD7C_sec_Dsk2p_Rad23p_Uba1p_complex)
   PAS_chr3_1250_misf_G6 → PAS_chr3_1250_misfolding  (cytoplasm)

7124. PAS_chr3_1250_degradation_misfolding_c
   PAS_chr3_1250_misfolding → PAS_chr3_1250_subunit  (cytoplasm)

7125. r_PAS_chr3_1250_subunit_degradation
   470 H2O + 470 ATP + PAS_chr3_1250_subunit → 470 H+ + 470 Phosphate + 16 L-Glutamine + 10 L-Glutamate + 470 ADP + 10 L-Methionine + 30 L-Serine + 23 L-Alanine + 10 L-Aspartate + 14 Glycine + 18 L-Asparagine + 9 L-Arginine + 7 L-Tryptophan + 44 L-Phenylalanine + 23 L-Lysine + 14 L-Tyrosine + 14 L-Threonine + 6 L-Cysteine + 40 L-Leucine + 8 L-Histidine + 22 L-Valine + 18 L-Proline + 27 L-Isoleucine  (cytoplasm)

7126. PAS_chr3_1250_COPII_TransM_ERGL1B_sec_Sec12p_Sar1p_Sec23p_Sec24p_Bet1p_Bos1p_complex Pre budding complex forming for soluble proteins (PAS_chr3_1250_COPII_TransM_ERGL1B_sec_Sec12p_Sar1p_Sec23p_Sec24p_Bet1p_Bos1p_complex)
   H2O + GTP + PAS_chr3_1250 → Phosphate + H+ + GDP + PAS_chr3_1250_COP_coated  (endoplasmic reticulum)

7127. PAS_chr3_1250_COPII_TransM_ERGL1B_sec_Sec12p_Sar1p_Shl23p_Lst1p_Bet1p_Bos1p_complex Pre budding complex forming for soluble proteins (PAS_chr3_1250_COPII_TransM_ERGL1B_sec_Sec12p_Sar1p_Shl23p_Lst1p_Bet1p_Bos1p_complex)
   H2O + GTP + PAS_chr3_1250 → Phosphate + H+ + GDP + PAS_chr3_1250_COP_coated  (endoplasmic reticulum)

7128. PAS_chr3_1250 Mature (PAS_chr3_1250_Mature)
   PAS_chr3_1250 → PAS_chr3_1250_mature  (Golgi)

7129. PAS_chr4_0005_degradation_misfolding_c
   PAS_chr4_0005_misfolding → PAS_chr4_0005_subunit  (cytoplasm)

7130. r_PAS_chr4_0005_subunit_degradation
   1032 H2O + 1032 ATP + PAS_chr4_0005_subunit → 1032 H+ + 1032 Phosphate + 27 L-Glutamine + 26 L-Glutamate + 1032 ADP + 14 L-Methionine + 49 L-Serine + 49 L-Alanine + 30 L-Aspartate + 51 Glycine + 42 L-Asparagine + 27 L-Arginine + 28 L-Tryptophan + 67 L-Phenylalanine + 31 L-Lysine + 40 L-Tyrosine + 57 L-Threonine + 7 L-Cysteine + 73 L-Leucine + 12 L-Histidine + 60 L-Valine + 41 L-Proline + 64 L-Isoleucine  (cytoplasm)

7131. PAS chr4 0005 M8 GLNG Golgi N linked glycosylation I sec Och1p complex (PAS_chr4_0005_GLNG_Golgi_N_linked_glycosylation_I_sec_Och1p_complex)
   2 GDP-D-mannose + PAS_chr4_0005_M8 → 2 GDP + PAS_chr4_0005_M8_GNG_G1  (Golgi)

7132. PAS chr4 0005 M8 GLNG Golgi N linked glycosylation II sec MPOLI complex (PAS_chr4_0005_GLNG_Golgi_N_linked_glycosylation_II_sec_MPOLI_complex)
   3.6 GDP-D-mannose + PAS_chr4_0005_M8_GNG_G1 → 3.6 GDP + PAS_chr4_0005_M8_GNG_G2  (Golgi)

7133. PAS chr4 0005 M8 GLNG Golgi N linked glycosylation III sec MPoLII complex (PAS_chr4_0005_GLNG_Golgi_N_linked_glycosylation_III_sec_MPoLII_complex)
   12 GDP-D-mannose + PAS_chr4_0005_M8_GNG_G2 → 12 GDP + PAS_chr4_0005_M8_GNG_G3  (Golgi)

7134. PAS chr4 0005 M8 GLNG Golgi N linked glycosylation II sec Mnn2pA complex (PAS_chr4_0005_GLNG_Golgi_N_linked_glycosylation_II_sec_Mnn2pA_complex)
   0.4 GDP-D-mannose + PAS_chr4_0005_M8_GNG_G3 → 0.4 GDP + PAS_chr4_0005_M8_GNG_G4  (Golgi)

7135. PAS_chr4_0005_M8_GNG_G4 Mature (PAS_chr4_0005_Mature)
   PAS_chr4_0005_M8_GNG_G4 → PAS_chr4_0005_M8_GNG_G4_mature  (Golgi)

7136. PAS chr4 0005 M8 GLNG Golgi N linked glycosylation II sec Mnn2pB complex (PAS_chr4_0005_GLNG_Golgi_N_linked_glycosylation_II_sec_Mnn2pB_complex)
   0.4 GDP-D-mannose + PAS_chr4_0005_M8_GNG_G3 → 0.4 GDP + PAS_chr4_0005_M8_GNG_G4  (Golgi)

7137. PAS chr4 0005 M8 GLNG Golgi N linked glycosylation II sec Mnn2pC complex (PAS_chr4_0005_GLNG_Golgi_N_linked_glycosylation_II_sec_Mnn2pC_complex)
   0.4 GDP-D-mannose + PAS_chr4_0005_M8_GNG_G3 → 0.4 GDP + PAS_chr4_0005_M8_GNG_G4  (Golgi)

7138. PAS_chr4_0008_degradation_misfolding_c
   PAS_chr4_0008_misfolding → PAS_chr4_0008_subunit  (cytoplasm)

7139. r_PAS_chr4_0008_subunit_degradation
   657 H2O + 657 ATP + PAS_chr4_0008_subunit → 657 H+ + 657 Phosphate + 18 L-Glutamine + 28 L-Glutamate + 657 ADP + 11 L-Methionine + 37 L-Serine + 25 L-Alanine + 24 L-Aspartate + 31 Glycine + 23 L-Asparagine + 25 L-Arginine + 21 L-Tryptophan + 26 L-Phenylalanine + 20 L-Lysine + 12 L-Tyrosine + 32 L-Threonine + 9 L-Cysteine + 41 L-Leucine + 12 L-Histidine + 41 L-Valine + 18 L-Proline + 53 L-Isoleucine  (cytoplasm)

7140. PAS chr4 0008 M8 GLNG Golgi N linked glycosylation I sec Och1p complex (PAS_chr4_0008_GLNG_Golgi_N_linked_glycosylation_I_sec_Och1p_complex)
   GDP-D-mannose + PAS_chr4_0008_M8 → GDP + PAS_chr4_0008_M8_GNG_G1  (Golgi)

7141. PAS chr4 0008 M8 GLNG Golgi N linked glycosylation II sec MPOLI complex (PAS_chr4_0008_GLNG_Golgi_N_linked_glycosylation_II_sec_MPOLI_complex)
   1.8 GDP-D-mannose + PAS_chr4_0008_M8_GNG_G1 → 1.8 GDP + PAS_chr4_0008_M8_GNG_G2  (Golgi)

7142. PAS chr4 0008 M8 GLNG Golgi N linked glycosylation III sec MPoLII complex (PAS_chr4_0008_GLNG_Golgi_N_linked_glycosylation_III_sec_MPoLII_complex)
   6 GDP-D-mannose + PAS_chr4_0008_M8_GNG_G2 → 6 GDP + PAS_chr4_0008_M8_GNG_G3  (Golgi)

7143. PAS chr4 0008 M8 GLNG Golgi N linked glycosylation II sec Mnn2pA complex (PAS_chr4_0008_GLNG_Golgi_N_linked_glycosylation_II_sec_Mnn2pA_complex)
   0.2 GDP-D-mannose + PAS_chr4_0008_M8_GNG_G3 → 0.2 GDP + PAS_chr4_0008_M8_GNG_G4  (Golgi)

7144. PAS_chr4_0008_M8_GNG_G4 Mature (PAS_chr4_0008_Mature)
   PAS_chr4_0008_M8_GNG_G4 → PAS_chr4_0008_M8_GNG_G4_mature  (Golgi)

7145. PAS chr4 0008 M8 GLNG Golgi N linked glycosylation II sec Mnn2pB complex (PAS_chr4_0008_GLNG_Golgi_N_linked_glycosylation_II_sec_Mnn2pB_complex)
   0.2 GDP-D-mannose + PAS_chr4_0008_M8_GNG_G3 → 0.2 GDP + PAS_chr4_0008_M8_GNG_G4  (Golgi)

7146. PAS chr4 0008 M8 GLNG Golgi N linked glycosylation II sec Mnn2pC complex (PAS_chr4_0008_GLNG_Golgi_N_linked_glycosylation_II_sec_Mnn2pC_complex)
   0.2 GDP-D-mannose + PAS_chr4_0008_M8_GNG_G3 → 0.2 GDP + PAS_chr4_0008_M8_GNG_G4  (Golgi)

7147. PAS_chr4_0011 folding into vm (PAS_chr4_0011_folding_vm)
   PAS_chr4_0011_peptide → PAS_chr4_0011_folding  (vacuolar membrane)

7148. PAS_chr4_0011 Misfolding (PAS_chr4_0011_misfold_vm)
   PAS_chr4_0011_folding → PAS_chr4_0011_misfolding  (vacuolar membrane)

7149. PAS_chr4_0011 Misfolding (PAS_chr4_0011_degradation_misfolding_vm)
   PAS_chr4_0011_misfolding → PAS_chr4_0011_subunit  (vacuolar membrane)

7150. PAS_chr4_0018 folding into m (PAS_chr4_0018_folding_m)
   PAS_chr4_0018_peptide → PAS_chr4_0018_folding  (mitochondrion)

7151. PAS_chr4_0018 Misfolding (PAS_chr4_0018_misfold_m)
   PAS_chr4_0018_folding → PAS_chr4_0018_misfolding  (mitochondrion)

7152. PAS_chr4_0018 Misfolding (PAS_chr4_0018_degradation_misfolding_m)
   PAS_chr4_0018_misfolding → PAS_chr4_0018_subunit  (mitochondrion)

7153. PAS_chr4_0021_degradation_misfolding_c
   PAS_chr4_0021_misfolding → PAS_chr4_0021_subunit  (cytoplasm)

7154. r_PAS_chr4_0021_subunit_degradation
   672 H2O + 672 ATP + PAS_chr4_0021_subunit → 672 H+ + 672 Phosphate + 14 L-Glutamine + 39 L-Glutamate + 672 ADP + 9 L-Methionine + 49 L-Serine + 25 L-Alanine + 28 L-Aspartate + 45 Glycine + 20 L-Asparagine + 12 L-Arginine + 5 L-Tryptophan + 21 L-Phenylalanine + 36 L-Lysine + 17 L-Tyrosine + 35 L-Threonine + 11 L-Cysteine + 53 L-Leucine + 10 L-Histidine + 38 L-Valine + 31 L-Proline + 20 L-Isoleucine  (cytoplasm)

7155. PAS chr4 0021 M8 GLNG Golgi N linked glycosylation I sec Och1p complex (PAS_chr4_0021_GLNG_Golgi_N_linked_glycosylation_I_sec_Och1p_complex)
   GDP-D-mannose + PAS_chr4_0021_M8 → GDP + PAS_chr4_0021_M8_GNG_G1  (Golgi)

7156. PAS chr4 0021 M8 GLNG Golgi N linked glycosylation II sec MPOLI complex (PAS_chr4_0021_GLNG_Golgi_N_linked_glycosylation_II_sec_MPOLI_complex)
   1.8 GDP-D-mannose + PAS_chr4_0021_M8_GNG_G1 → 1.8 GDP + PAS_chr4_0021_M8_GNG_G2  (Golgi)

7157. PAS chr4 0021 M8 GLNG Golgi N linked glycosylation III sec MPoLII complex (PAS_chr4_0021_GLNG_Golgi_N_linked_glycosylation_III_sec_MPoLII_complex)
   6 GDP-D-mannose + PAS_chr4_0021_M8_GNG_G2 → 6 GDP + PAS_chr4_0021_M8_GNG_G3  (Golgi)

7158. PAS chr4 0021 M8 GLNG Golgi N linked glycosylation II sec Mnn2pA complex (PAS_chr4_0021_GLNG_Golgi_N_linked_glycosylation_II_sec_Mnn2pA_complex)
   0.2 GDP-D-mannose + PAS_chr4_0021_M8_GNG_G3 → 0.2 GDP + PAS_chr4_0021_M8_GNG_G4  (Golgi)

7159. PAS_chr4_0021_M8_GNG_G4 Mature (PAS_chr4_0021_Mature)
   PAS_chr4_0021_M8_GNG_G4 → PAS_chr4_0021_M8_GNG_G4_mature  (Golgi)

7160. PAS chr4 0021 M8 GLNG Golgi N linked glycosylation II sec Mnn2pB complex (PAS_chr4_0021_GLNG_Golgi_N_linked_glycosylation_II_sec_Mnn2pB_complex)
   0.2 GDP-D-mannose + PAS_chr4_0021_M8_GNG_G3 → 0.2 GDP + PAS_chr4_0021_M8_GNG_G4  (Golgi)

7161. PAS chr4 0021 M8 GLNG Golgi N linked glycosylation II sec Mnn2pC complex (PAS_chr4_0021_GLNG_Golgi_N_linked_glycosylation_II_sec_Mnn2pC_complex)
   0.2 GDP-D-mannose + PAS_chr4_0021_M8_GNG_G3 → 0.2 GDP + PAS_chr4_0021_M8_GNG_G4  (Golgi)

7162. PAS_chr4_0052_degradation_misfolding_c
   PAS_chr4_0052_misfolding → PAS_chr4_0052_subunit  (cytoplasm)

7163. r_PAS_chr4_0052_subunit_degradation
   546 H2O + 546 ATP + PAS_chr4_0052_subunit → 546 H+ + 546 Phosphate + 14 L-Glutamine + 19 L-Glutamate + 546 ADP + 13 L-Methionine + 25 L-Serine + 23 L-Alanine + 15 L-Aspartate + 33 Glycine + 20 L-Asparagine + 16 L-Arginine + 16 L-Tryptophan + 31 L-Phenylalanine + 20 L-Lysine + 22 L-Tyrosine + 30 L-Threonine + 4 L-Cysteine + 34 L-Leucine + 17 L-Histidine + 28 L-Valine + 16 L-Proline + 25 L-Isoleucine  (cytoplasm)

7164. PAS chr4 0052 M8 GLNG Golgi N linked glycosylation I sec Och1p complex (PAS_chr4_0052_GLNG_Golgi_N_linked_glycosylation_I_sec_Och1p_complex)
   3 GDP-D-mannose + PAS_chr4_0052_M8 → 3 GDP + PAS_chr4_0052_M8_GNG_G1  (Golgi)

7165. PAS chr4 0052 M8 GLNG Golgi N linked glycosylation II sec MPOLI complex (PAS_chr4_0052_GLNG_Golgi_N_linked_glycosylation_II_sec_MPOLI_complex)
   5.4 GDP-D-mannose + PAS_chr4_0052_M8_GNG_G1 → 5.4 GDP + PAS_chr4_0052_M8_GNG_G2  (Golgi)

7166. PAS chr4 0052 M8 GLNG Golgi N linked glycosylation III sec MPoLII complex (PAS_chr4_0052_GLNG_Golgi_N_linked_glycosylation_III_sec_MPoLII_complex)
   18 GDP-D-mannose + PAS_chr4_0052_M8_GNG_G2 → 18 GDP + PAS_chr4_0052_M8_GNG_G3  (Golgi)

7167. PAS chr4 0052 M8 GLNG Golgi N linked glycosylation II sec Mnn2pA complex (PAS_chr4_0052_GLNG_Golgi_N_linked_glycosylation_II_sec_Mnn2pA_complex)
   0.6 GDP-D-mannose + PAS_chr4_0052_M8_GNG_G3 → 0.6 GDP + PAS_chr4_0052_M8_GNG_G4  (Golgi)

7168. PAS_chr4_0052_M8_GNG_G4 Mature (PAS_chr4_0052_Mature)
   PAS_chr4_0052_M8_GNG_G4 → PAS_chr4_0052_M8_GNG_G4_mature  (Golgi)

7169. PAS chr4 0052 M8 GLNG Golgi N linked glycosylation II sec Mnn2pB complex (PAS_chr4_0052_GLNG_Golgi_N_linked_glycosylation_II_sec_Mnn2pB_complex)
   0.6 GDP-D-mannose + PAS_chr4_0052_M8_GNG_G3 → 0.6 GDP + PAS_chr4_0052_M8_GNG_G4  (Golgi)

7170. PAS chr4 0052 M8 GLNG Golgi N linked glycosylation II sec Mnn2pC complex (PAS_chr4_0052_GLNG_Golgi_N_linked_glycosylation_II_sec_Mnn2pC_complex)
   0.6 GDP-D-mannose + PAS_chr4_0052_M8_GNG_G3 → 0.6 GDP + PAS_chr4_0052_M8_GNG_G4  (Golgi)

7171. PAS chr4 0055 ERAD misfold sec Kar2p complex (PAS_chr4_0055_misfold_ERAD_sec_Kar2p_complex)
   14 ATP + 14 H2O + PAS_chr4_0055 → 14 ADP + 14 Phosphate + 14 H+ + PAS_chr4_0055_misf  (endoplasmic reticulum)

7172. PAS_chr4_0055_ERAD2B
   PAS_chr4_0055_misf → PAS_chr4_0055_misf_G1  (endoplasmic reticulum)

7173. PAS_chr4_0055_ER no real function3 (PAS_chr4_0055_ERAD3B)
   PAS_chr4_0055_misf_G1 → PAS_chr4_0055_misf_G2  (endoplasmic reticulum)

7174. PAS_chr4_0055_ER no real function4 (PAS_chr4_0055_ERAD4B)
   PAS_chr4_0055_misf_G2 → PAS_chr4_0055_misf_G3  (endoplasmic reticulum)

7175. PAS chr4 0055 GPImisfoldII (PAS_chr4_0055_ERAD5B)
   PAS_chr4_0055_misf_G3 → PAS_chr4_0055_misf_G4  (endoplasmic reticulum)

7176. PAS_chr4_0055_Survaliancecplx formation of misfoled protein_Yos9p_Hrd3p_Hrd1p_Usa1p_Der1p (PAS_chr4_0055_ERADL_sec_Ubc6p_Ubc7p_Yos9p_Hrd1p_Hrd3p_Der1p_Usa1p_complex)
   PAS_chr4_0055_misf_G4 → PAS_chr4_0055_misf_G5  (endoplasmic reticulum)

7177. PAS_chr4_0055_cycle_accumulation
   PAS_chr4_0055_misf → PAS_chr4_0055_misf2  (endoplasmic reticulum)

7178. PAS chr4 0055 cycle accumulation sec acc kar2p complex (PAS_chr4_0055_cycle_accumulation_sec_acc_Kar2p_complex)
   140 ATP + 140 H2O + PAS_chr4_0055_misf2 → 140 ADP + 140 Phosphate + 140 H+ + PAS_chr4_0055_misfolding_acc  (endoplasmic reticulum)

7179. PAS chr4 0055 ERAD sec Dsk2p Rad23p Uba1p complex (PAS_chr4_0055_ERAD7C_sec_Dsk2p_Rad23p_Uba1p_complex)
   PAS_chr4_0055_misf_G6 → PAS_chr4_0055_misfolding  (cytoplasm)

7180. PAS_chr4_0055_degradation_misfolding_c
   PAS_chr4_0055_misfolding → PAS_chr4_0055_subunit  (cytoplasm)

7181. r_PAS_chr4_0055_subunit_degradation
   700 H2O + 700 ATP + PAS_chr4_0055_subunit → 700 H+ + 700 Phosphate + 19 L-Glutamine + 23 L-Glutamate + 700 ADP + 13 L-Methionine + 51 L-Serine + 28 L-Alanine + 30 L-Aspartate + 31 Glycine + 31 L-Asparagine + 13 L-Arginine + 3 L-Tryptophan + 34 L-Phenylalanine + 55 L-Lysine + 14 L-Tyrosine + 24 L-Threonine + 4 L-Cysteine + 58 L-Leucine + 16 L-Histidine + 30 L-Valine + 25 L-Proline + 38 L-Isoleucine  (cytoplasm)

7182. PAS_chr4_0055_COPII_TransM_ERGL1B_sec_Sec12p_Sar1p_Sec23p_Sec24p_Bet1p_Bos1p_complex Pre budding complex forming for soluble proteins (PAS_chr4_0055_COPII_TransM_ERGL1B_sec_Sec12p_Sar1p_Sec23p_Sec24p_Bet1p_Bos1p_complex)
   H2O + GTP + PAS_chr4_0055 → Phosphate + H+ + GDP + PAS_chr4_0055_COP_coated  (endoplasmic reticulum)

7183. PAS_chr4_0055_COPII_TransM_ERGL1B_sec_Sec12p_Sar1p_Shl23p_Lst1p_Bet1p_Bos1p_complex Pre budding complex forming for soluble proteins (PAS_chr4_0055_COPII_TransM_ERGL1B_sec_Sec12p_Sar1p_Shl23p_Lst1p_Bet1p_Bos1p_complex)
   H2O + GTP + PAS_chr4_0055 → Phosphate + H+ + GDP + PAS_chr4_0055_COP_coated  (endoplasmic reticulum)

7184. PAS_chr4_0055 Mature (PAS_chr4_0055_Mature)
   PAS_chr4_0055 → PAS_chr4_0055_mature  (Golgi)

7185. PAS_chr4_0063_degradation_misfolding_c
   PAS_chr4_0063_misfolding → PAS_chr4_0063_subunit  (cytoplasm)

7186. r_PAS_chr4_0063_subunit_degradation
   596 H2O + 596 ATP + PAS_chr4_0063_subunit → 596 H+ + 596 Phosphate + 15 L-Glutamine + 13 L-Glutamate + 596 ADP + 16 L-Methionine + 20 L-Serine + 33 L-Alanine + 20 L-Aspartate + 30 Glycine + 14 L-Asparagine + 12 L-Arginine + 16 L-Tryptophan + 38 L-Phenylalanine + 24 L-Lysine + 37 L-Tyrosine + 27 L-Threonine + 10 L-Cysteine + 53 L-Leucine + 13 L-Histidine + 20 L-Valine + 23 L-Proline + 26 L-Isoleucine  (cytoplasm)

7187. PAS chr4 0063 M8 GLNG Golgi N linked glycosylation I sec Och1p complex (PAS_chr4_0063_GLNG_Golgi_N_linked_glycosylation_I_sec_Och1p_complex)
   GDP-D-mannose + PAS_chr4_0063_M8 → GDP + PAS_chr4_0063_M8_GNG_G1  (Golgi)

7188. PAS chr4 0063 M8 GLNG Golgi N linked glycosylation II sec MPOLI complex (PAS_chr4_0063_GLNG_Golgi_N_linked_glycosylation_II_sec_MPOLI_complex)
   1.8 GDP-D-mannose + PAS_chr4_0063_M8_GNG_G1 → 1.8 GDP + PAS_chr4_0063_M8_GNG_G2  (Golgi)

7189. PAS chr4 0063 M8 GLNG Golgi N linked glycosylation III sec MPoLII complex (PAS_chr4_0063_GLNG_Golgi_N_linked_glycosylation_III_sec_MPoLII_complex)
   6 GDP-D-mannose + PAS_chr4_0063_M8_GNG_G2 → 6 GDP + PAS_chr4_0063_M8_GNG_G3  (Golgi)

7190. PAS chr4 0063 M8 GLNG Golgi N linked glycosylation II sec Mnn2pA complex (PAS_chr4_0063_GLNG_Golgi_N_linked_glycosylation_II_sec_Mnn2pA_complex)
   0.2 GDP-D-mannose + PAS_chr4_0063_M8_GNG_G3 → 0.2 GDP + PAS_chr4_0063_M8_GNG_G4  (Golgi)

7191. PAS_chr4_0063_M8_GNG_G4 Mature (PAS_chr4_0063_Mature)
   PAS_chr4_0063_M8_GNG_G4 → PAS_chr4_0063_M8_GNG_G4_mature  (Golgi)

7192. PAS chr4 0063 M8 GLNG Golgi N linked glycosylation II sec Mnn2pB complex (PAS_chr4_0063_GLNG_Golgi_N_linked_glycosylation_II_sec_Mnn2pB_complex)
   0.2 GDP-D-mannose + PAS_chr4_0063_M8_GNG_G3 → 0.2 GDP + PAS_chr4_0063_M8_GNG_G4  (Golgi)

7193. PAS chr4 0063 M8 GLNG Golgi N linked glycosylation II sec Mnn2pC complex (PAS_chr4_0063_GLNG_Golgi_N_linked_glycosylation_II_sec_Mnn2pC_complex)
   0.2 GDP-D-mannose + PAS_chr4_0063_M8_GNG_G3 → 0.2 GDP + PAS_chr4_0063_M8_GNG_G4  (Golgi)

7194. PAS_chr4_0101 folding into m (PAS_chr4_0101_folding_m)
   PAS_chr4_0101_peptide → PAS_chr4_0101_folding  (mitochondrion)

7195. PAS_chr4_0101 Misfolding (PAS_chr4_0101_misfold_m)
   PAS_chr4_0101_folding → PAS_chr4_0101_misfolding  (mitochondrion)

7196. PAS_chr4_0101 Misfolding (PAS_chr4_0101_degradation_misfolding_m)
   PAS_chr4_0101_misfolding → PAS_chr4_0101_subunit  (mitochondrion)

7197. PAS_chr4_0111_degradation_misfolding_c
   PAS_chr4_0111_misfolding → PAS_chr4_0111_subunit  (cytoplasm)

7198. r_PAS_chr4_0111_subunit_degradation
   677 H2O + 677 ATP + PAS_chr4_0111_subunit → 677 H+ + 677 Phosphate + 12 L-Glutamine + 15 L-Glutamate + 677 ADP + 8 L-Methionine + 50 L-Serine + 36 L-Alanine + 12 L-Aspartate + 36 Glycine + 19 L-Asparagine + 22 L-Arginine + 6 L-Tryptophan + 42 L-Phenylalanine + 16 L-Lysine + 29 L-Tyrosine + 25 L-Threonine + 8 L-Cysteine + 67 L-Leucine + 9 L-Histidine + 41 L-Valine + 21 L-Proline + 48 L-Isoleucine  (cytoplasm)

7199. PAS chr4 0111 M8 GLNG Golgi N linked glycosylation I sec Och1p complex (PAS_chr4_0111_GLNG_Golgi_N_linked_glycosylation_I_sec_Och1p_complex)
   2 GDP-D-mannose + PAS_chr4_0111_M8 → 2 GDP + PAS_chr4_0111_M8_GNG_G1  (Golgi)

7200. PAS chr4 0111 M8 GLNG Golgi N linked glycosylation II sec MPOLI complex (PAS_chr4_0111_GLNG_Golgi_N_linked_glycosylation_II_sec_MPOLI_complex)
   3.6 GDP-D-mannose + PAS_chr4_0111_M8_GNG_G1 → 3.6 GDP + PAS_chr4_0111_M8_GNG_G2  (Golgi)

7201. PAS chr4 0111 M8 GLNG Golgi N linked glycosylation III sec MPoLII complex (PAS_chr4_0111_GLNG_Golgi_N_linked_glycosylation_III_sec_MPoLII_complex)
   12 GDP-D-mannose + PAS_chr4_0111_M8_GNG_G2 → 12 GDP + PAS_chr4_0111_M8_GNG_G3  (Golgi)

7202. PAS chr4 0111 M8 GLNG Golgi N linked glycosylation II sec Mnn2pA complex (PAS_chr4_0111_GLNG_Golgi_N_linked_glycosylation_II_sec_Mnn2pA_complex)
   0.4 GDP-D-mannose + PAS_chr4_0111_M8_GNG_G3 → 0.4 GDP + PAS_chr4_0111_M8_GNG_G4  (Golgi)

7203. PAS_chr4_0111_M8_GNG_G4 Mature (PAS_chr4_0111_Mature)
   PAS_chr4_0111_M8_GNG_G4 → PAS_chr4_0111_M8_GNG_G4_mature  (Golgi)

7204. PAS chr4 0111 M8 GLNG Golgi N linked glycosylation II sec Mnn2pB complex (PAS_chr4_0111_GLNG_Golgi_N_linked_glycosylation_II_sec_Mnn2pB_complex)
   0.4 GDP-D-mannose + PAS_chr4_0111_M8_GNG_G3 → 0.4 GDP + PAS_chr4_0111_M8_GNG_G4  (Golgi)

7205. PAS chr4 0111 M8 GLNG Golgi N linked glycosylation II sec Mnn2pC complex (PAS_chr4_0111_GLNG_Golgi_N_linked_glycosylation_II_sec_Mnn2pC_complex)
   0.4 GDP-D-mannose + PAS_chr4_0111_M8_GNG_G3 → 0.4 GDP + PAS_chr4_0111_M8_GNG_G4  (Golgi)

7206. PAS_chr4_0120 folding into m (PAS_chr4_0120_folding_m)
   PAS_chr4_0120_peptide → PAS_chr4_0120_folding  (mitochondrion)

7207. PAS_chr4_0120 Misfolding (PAS_chr4_0120_misfold_m)
   PAS_chr4_0120_folding → PAS_chr4_0120_misfolding  (mitochondrion)

7208. PAS_chr4_0120 Misfolding (PAS_chr4_0120_degradation_misfolding_m)
   PAS_chr4_0120_misfolding → PAS_chr4_0120_subunit  (mitochondrion)

7209. PAS_chr4_0122 folding into m (PAS_chr4_0122_folding_m)
   PAS_chr4_0122_peptide → PAS_chr4_0122_folding  (mitochondrion)

7210. PAS_chr4_0122 Misfolding (PAS_chr4_0122_misfold_m)
   PAS_chr4_0122_folding → PAS_chr4_0122_misfolding  (mitochondrion)

7211. PAS_chr4_0122 Misfolding (PAS_chr4_0122_degradation_misfolding_m)
   PAS_chr4_0122_misfolding → PAS_chr4_0122_subunit  (mitochondrion)

7212. PAS_chr4_0138 folding into m (PAS_chr4_0138_folding_m)
   PAS_chr4_0138_peptide → PAS_chr4_0138_folding  (mitochondrion)

7213. PAS_chr4_0138 Misfolding (PAS_chr4_0138_misfold_m)
   PAS_chr4_0138_folding → PAS_chr4_0138_misfolding  (mitochondrion)

7214. PAS_chr4_0138 Misfolding (PAS_chr4_0138_degradation_misfolding_m)
   PAS_chr4_0138_misfolding → PAS_chr4_0138_subunit  (mitochondrion)

7215. PAS_chr4_0142 folding into m (PAS_chr4_0142_folding_m)
   PAS_chr4_0142_peptide → PAS_chr4_0142_folding  (mitochondrion)

7216. PAS_chr4_0142 Misfolding (PAS_chr4_0142_misfold_m)
   PAS_chr4_0142_folding → PAS_chr4_0142_misfolding  (mitochondrion)

7217. PAS_chr4_0142 Misfolding (PAS_chr4_0142_degradation_misfolding_m)
   PAS_chr4_0142_misfolding → PAS_chr4_0142_subunit  (mitochondrion)

7218. PAS_chr4_0149_degradation_misfolding_c
   PAS_chr4_0149_misfolding → PAS_chr4_0149_subunit  (cytoplasm)

7219. r_PAS_chr4_0149_subunit_degradation
   332 H2O + 332 ATP + PAS_chr4_0149_subunit → 332 H+ + 332 Phosphate + 9 L-Glutamine + 15 L-Glutamate + 332 ADP + 7 L-Methionine + 13 L-Serine + 13 L-Alanine + 12 L-Aspartate + 19 Glycine + 16 L-Asparagine + 11 L-Arginine + L-Tryptophan + 11 L-Phenylalanine + 19 L-Lysine + 8 L-Tyrosine + 18 L-Threonine + 2 L-Cysteine + 26 L-Leucine + 2 L-Histidine + 17 L-Valine + 18 L-Proline + 20 L-Isoleucine  (cytoplasm)

7220. PAS chr4 0149 M8 GLNG Golgi N linked glycosylation I sec Och1p complex (PAS_chr4_0149_GLNG_Golgi_N_linked_glycosylation_I_sec_Och1p_complex)
   2 GDP-D-mannose + PAS_chr4_0149_M8 → 2 GDP + PAS_chr4_0149_M8_GNG_G1  (Golgi)

7221. PAS chr4 0149 M8 GLNG Golgi N linked glycosylation II sec MPOLI complex (PAS_chr4_0149_GLNG_Golgi_N_linked_glycosylation_II_sec_MPOLI_complex)
   3.6 GDP-D-mannose + PAS_chr4_0149_M8_GNG_G1 → 3.6 GDP + PAS_chr4_0149_M8_GNG_G2  (Golgi)

7222. PAS chr4 0149 M8 GLNG Golgi N linked glycosylation III sec MPoLII complex (PAS_chr4_0149_GLNG_Golgi_N_linked_glycosylation_III_sec_MPoLII_complex)
   12 GDP-D-mannose + PAS_chr4_0149_M8_GNG_G2 → 12 GDP + PAS_chr4_0149_M8_GNG_G3  (Golgi)

7223. PAS chr4 0149 M8 GLNG Golgi N linked glycosylation II sec Mnn2pA complex (PAS_chr4_0149_GLNG_Golgi_N_linked_glycosylation_II_sec_Mnn2pA_complex)
   0.4 GDP-D-mannose + PAS_chr4_0149_M8_GNG_G3 → 0.4 GDP + PAS_chr4_0149_M8_GNG_G4  (Golgi)

7224. PAS_chr4_0149_M8_GNG_G4 Mature (PAS_chr4_0149_Mature)
   PAS_chr4_0149_M8_GNG_G4 → PAS_chr4_0149_M8_GNG_G4_mature  (Golgi)

7225. PAS chr4 0149 M8 GLNG Golgi N linked glycosylation II sec Mnn2pB complex (PAS_chr4_0149_GLNG_Golgi_N_linked_glycosylation_II_sec_Mnn2pB_complex)
   0.4 GDP-D-mannose + PAS_chr4_0149_M8_GNG_G3 → 0.4 GDP + PAS_chr4_0149_M8_GNG_G4  (Golgi)

7226. PAS chr4 0149 M8 GLNG Golgi N linked glycosylation II sec Mnn2pC complex (PAS_chr4_0149_GLNG_Golgi_N_linked_glycosylation_II_sec_Mnn2pC_complex)
   0.4 GDP-D-mannose + PAS_chr4_0149_M8_GNG_G3 → 0.4 GDP + PAS_chr4_0149_M8_GNG_G4  (Golgi)

7227. PAS_chr4_0152 folding into p (PAS_chr4_0152_folding_p)
   PAS_chr4_0152_peptide → PAS_chr4_0152_folding  (peroxisome)

7228. PAS_chr4_0152 Misfolding (PAS_chr4_0152_misfold_p)
   PAS_chr4_0152_folding → PAS_chr4_0152_misfolding  (peroxisome)

7229. PAS_chr4_0152 Misfolding (PAS_chr4_0152_degradation_misfolding_p)
   PAS_chr4_0152_misfolding → PAS_chr4_0152_subunit  (peroxisome)

7230. PAS_chr4_0153_degradation_misfolding_c
   PAS_chr4_0153_misfolding → PAS_chr4_0153_subunit  (cytoplasm)

7231. r_PAS_chr4_0153_subunit_degradation
   796 H2O + 796 ATP + PAS_chr4_0153_subunit → 796 H+ + 796 Phosphate + 22 L-Glutamine + 38 L-Glutamate + 796 ADP + 7 L-Methionine + 62 L-Serine + 32 L-Alanine + 45 L-Aspartate + 52 Glycine + 44 L-Asparagine + 21 L-Arginine + 15 L-Tryptophan + 38 L-Phenylalanine + 9 L-Lysine + 20 L-Tyrosine + 50 L-Threonine + 8 L-Cysteine + 52 L-Leucine + 6 L-Histidine + 31 L-Valine + 28 L-Proline + 34 L-Isoleucine  (cytoplasm)

7232. PAS chr4 0153 GPI G6 M8 GLNG Golgi N linked glycosylation I sec Och1p complex (PAS_chr4_0153_GLNG_Golgi_N_linked_glycosylation_I_sec_Och1p_complex)
   5 GDP-D-mannose + PAS_chr4_0153_GPI_G6_M8 → 5 GDP + PAS_chr4_0153_GPI_G6_M8_GNG_G1  (Golgi)

7233. PAS chr4 0153 GPI G6 M8 GLNG Golgi N linked glycosylation II sec MPOLI complex (PAS_chr4_0153_GLNG_Golgi_N_linked_glycosylation_II_sec_MPOLI_complex)
   9 GDP-D-mannose + PAS_chr4_0153_GPI_G6_M8_GNG_G1 → 9 GDP + PAS_chr4_0153_GPI_G6_M8_GNG_G2  (Golgi)

7234. PAS chr4 0153 GPI G6 M8 GLNG Golgi N linked glycosylation III sec MPoLII complex (PAS_chr4_0153_GLNG_Golgi_N_linked_glycosylation_III_sec_MPoLII_complex)
   30 GDP-D-mannose + PAS_chr4_0153_GPI_G6_M8_GNG_G2 → 30 GDP + PAS_chr4_0153_GPI_G6_M8_GNG_G3  (Golgi)

7235. PAS chr4 0153 GPI G6 M8 GLNG Golgi N linked glycosylation II sec Mnn2pA complex (PAS_chr4_0153_GLNG_Golgi_N_linked_glycosylation_II_sec_Mnn2pA_complex)
   GDP-D-mannose + PAS_chr4_0153_GPI_G6_M8_GNG_G3 → GDP + PAS_chr4_0153_GPI_G6_M8_GNG_G4  (Golgi)

7236. PAS_chr4_0153_GPI_G6_M8_GNG_G4 Mature (PAS_chr4_0153_Mature)
   PAS_chr4_0153_GPI_G6_M8_GNG_G4 → PAS_chr4_0153_GPI_G6_M8_GNG_G4_mature  (Golgi)

7237. PAS chr4 0153 GPI G6 M8 GLNG Golgi N linked glycosylation II sec Mnn2pB complex (PAS_chr4_0153_GLNG_Golgi_N_linked_glycosylation_II_sec_Mnn2pB_complex)
   GDP-D-mannose + PAS_chr4_0153_GPI_G6_M8_GNG_G3 → GDP + PAS_chr4_0153_GPI_G6_M8_GNG_G4  (Golgi)

7238. PAS chr4 0153 GPI G6 M8 GLNG Golgi N linked glycosylation II sec Mnn2pC complex (PAS_chr4_0153_GLNG_Golgi_N_linked_glycosylation_II_sec_Mnn2pC_complex)
   GDP-D-mannose + PAS_chr4_0153_GPI_G6_M8_GNG_G3 → GDP + PAS_chr4_0153_GPI_G6_M8_GNG_G4  (Golgi)

7239. PAS_chr4_0178 folding into n (PAS_chr4_0178_folding_n)
   PAS_chr4_0178_peptide → PAS_chr4_0178_folding  (nucleus)

7240. PAS_chr4_0178 Misfolding (PAS_chr4_0178_misfold_n)
   PAS_chr4_0178_folding → PAS_chr4_0178_misfolding  (nucleus)

7241. PAS_chr4_0178 Misfolding (PAS_chr4_0178_degradation_misfolding_n)
   PAS_chr4_0178_misfolding → PAS_chr4_0178_subunit  (nucleus)

7242. PAS_chr4_0198_degradation_misfolding_c
   PAS_chr4_0198_misfolding → PAS_chr4_0198_subunit  (cytoplasm)

7243. r_PAS_chr4_0198_subunit_degradation
   239 H2O + 239 ATP + PAS_chr4_0198_subunit → 239 H+ + 239 Phosphate + 5 L-Glutamine + 10 L-Glutamate + 239 ADP + 7 L-Methionine + 8 L-Serine + 16 L-Alanine + 10 L-Aspartate + 16 Glycine + 10 L-Asparagine + 3 L-Arginine + 5 L-Tryptophan + 10 L-Phenylalanine + 9 L-Lysine + 10 L-Tyrosine + 14 L-Threonine + 20 L-Leucine + 7 L-Histidine + 5 L-Valine + 8 L-Proline + 12 L-Isoleucine  (cytoplasm)

7244. PAS chr4 0198 M8 GLNG Golgi N linked glycosylation I sec Och1p complex (PAS_chr4_0198_GLNG_Golgi_N_linked_glycosylation_I_sec_Och1p_complex)
   GDP-D-mannose + PAS_chr4_0198_M8 → GDP + PAS_chr4_0198_M8_GNG_G1  (Golgi)

7245. PAS chr4 0198 M8 GLNG Golgi N linked glycosylation II sec MPOLI complex (PAS_chr4_0198_GLNG_Golgi_N_linked_glycosylation_II_sec_MPOLI_complex)
   1.8 GDP-D-mannose + PAS_chr4_0198_M8_GNG_G1 → 1.8 GDP + PAS_chr4_0198_M8_GNG_G2  (Golgi)

7246. PAS chr4 0198 M8 GLNG Golgi N linked glycosylation III sec MPoLII complex (PAS_chr4_0198_GLNG_Golgi_N_linked_glycosylation_III_sec_MPoLII_complex)
   6 GDP-D-mannose + PAS_chr4_0198_M8_GNG_G2 → 6 GDP + PAS_chr4_0198_M8_GNG_G3  (Golgi)

7247. PAS chr4 0198 M8 GLNG Golgi N linked glycosylation II sec Mnn2pA complex (PAS_chr4_0198_GLNG_Golgi_N_linked_glycosylation_II_sec_Mnn2pA_complex)
   0.2 GDP-D-mannose + PAS_chr4_0198_M8_GNG_G3 → 0.2 GDP + PAS_chr4_0198_M8_GNG_G4  (Golgi)

7248. PAS_chr4_0198_M8_GNG_G4 Mature (PAS_chr4_0198_Mature)
   PAS_chr4_0198_M8_GNG_G4 → PAS_chr4_0198_M8_GNG_G4_mature  (Golgi)

7249. PAS chr4 0198 M8 GLNG Golgi N linked glycosylation II sec Mnn2pB complex (PAS_chr4_0198_GLNG_Golgi_N_linked_glycosylation_II_sec_Mnn2pB_complex)
   0.2 GDP-D-mannose + PAS_chr4_0198_M8_GNG_G3 → 0.2 GDP + PAS_chr4_0198_M8_GNG_G4  (Golgi)

7250. PAS chr4 0198 M8 GLNG Golgi N linked glycosylation II sec Mnn2pC complex (PAS_chr4_0198_GLNG_Golgi_N_linked_glycosylation_II_sec_Mnn2pC_complex)
   0.2 GDP-D-mannose + PAS_chr4_0198_M8_GNG_G3 → 0.2 GDP + PAS_chr4_0198_M8_GNG_G4  (Golgi)

7251. PAS_chr4_0210 folding into m (PAS_chr4_0210_folding_m)
   PAS_chr4_0210_peptide → PAS_chr4_0210_folding  (mitochondrion)

7252. PAS_chr4_0210 Misfolding (PAS_chr4_0210_misfold_m)
   PAS_chr4_0210_folding → PAS_chr4_0210_misfolding  (mitochondrion)

7253. PAS_chr4_0210 Misfolding (PAS_chr4_0210_degradation_misfolding_m)
   PAS_chr4_0210_misfolding → PAS_chr4_0210_subunit  (mitochondrion)

7254. PAS_chr4_0213 folding into m (PAS_chr4_0213_folding_m)
   PAS_chr4_0213_peptide → PAS_chr4_0213_folding  (mitochondrion)

7255. PAS_chr4_0213 Misfolding (PAS_chr4_0213_misfold_m)
   PAS_chr4_0213_folding → PAS_chr4_0213_misfolding  (mitochondrion)

7256. PAS_chr4_0213 Misfolding (PAS_chr4_0213_degradation_misfolding_m)
   PAS_chr4_0213_misfolding → PAS_chr4_0213_subunit  (mitochondrion)

7257. PAS_chr4_0219 folding into v (PAS_chr4_0219_folding_v)
   PAS_chr4_0219_peptide → PAS_chr4_0219_folding  (vacuole)

7258. PAS_chr4_0219 Misfolding (PAS_chr4_0219_misfold_v)
   PAS_chr4_0219_folding → PAS_chr4_0219_misfolding  (vacuole)

7259. PAS_chr4_0219 Misfolding (PAS_chr4_0219_degradation_misfolding_v)
   PAS_chr4_0219_misfolding → PAS_chr4_0219_subunit  (vacuole)

7260. PAS_chr4_0228 folding into m (PAS_chr4_0228_folding_m)
   PAS_chr4_0228_peptide → PAS_chr4_0228_folding  (mitochondrion)

7261. PAS_chr4_0228 Misfolding (PAS_chr4_0228_misfold_m)
   PAS_chr4_0228_folding → PAS_chr4_0228_misfolding  (mitochondrion)

7262. PAS_chr4_0228 Misfolding (PAS_chr4_0228_degradation_misfolding_m)
   PAS_chr4_0228_misfolding → PAS_chr4_0228_subunit  (mitochondrion)

7263. PAS_chr4_0229 folding into n (PAS_chr4_0229_folding_n)
   PAS_chr4_0229_peptide → PAS_chr4_0229_folding  (nucleus)

7264. PAS_chr4_0229 Misfolding (PAS_chr4_0229_misfold_n)
   PAS_chr4_0229_folding → PAS_chr4_0229_misfolding  (nucleus)

7265. PAS_chr4_0229 Misfolding (PAS_chr4_0229_degradation_misfolding_n)
   PAS_chr4_0229_misfolding → PAS_chr4_0229_subunit  (nucleus)

7266. PAS_chr4_0239 folding into n (PAS_chr4_0239_folding_n)
   PAS_chr4_0239_peptide → PAS_chr4_0239_folding  (nucleus)

7267. PAS_chr4_0239 Misfolding (PAS_chr4_0239_misfold_n)
   PAS_chr4_0239_folding → PAS_chr4_0239_misfolding  (nucleus)

7268. PAS_chr4_0239 Misfolding (PAS_chr4_0239_degradation_misfolding_n)
   PAS_chr4_0239_misfolding → PAS_chr4_0239_subunit  (nucleus)

7269. PAS_chr4_0245 folding into m (PAS_chr4_0245_folding_m)
   PAS_chr4_0245_peptide → PAS_chr4_0245_folding  (mitochondrion)

7270. PAS_chr4_0245 Misfolding (PAS_chr4_0245_misfold_m)
   PAS_chr4_0245_folding → PAS_chr4_0245_misfolding  (mitochondrion)

7271. PAS_chr4_0245 Misfolding (PAS_chr4_0245_degradation_misfolding_m)
   PAS_chr4_0245_misfolding → PAS_chr4_0245_subunit  (mitochondrion)

7272. PAS_chr4_0248 folding into m (PAS_chr4_0248_folding_m)
   PAS_chr4_0248_peptide → PAS_chr4_0248_folding  (mitochondrion)

7273. PAS_chr4_0248 Misfolding (PAS_chr4_0248_misfold_m)
   PAS_chr4_0248_folding → PAS_chr4_0248_misfolding  (mitochondrion)

7274. PAS_chr4_0248 Misfolding (PAS_chr4_0248_degradation_misfolding_m)
   PAS_chr4_0248_misfolding → PAS_chr4_0248_subunit  (mitochondrion)

7275. PAS_chr4_0254_degradation_misfolding_c
   PAS_chr4_0254_misfolding → PAS_chr4_0254_subunit  (cytoplasm)

7276. r_PAS_chr4_0254_subunit_degradation
   799 H2O + 799 ATP + PAS_chr4_0254_subunit → 799 H+ + 799 Phosphate + 24 L-Glutamine + 35 L-Glutamate + 799 ADP + 15 L-Methionine + 44 L-Serine + 45 L-Alanine + 34 L-Aspartate + 41 Glycine + 28 L-Asparagine + 21 L-Arginine + 10 L-Tryptophan + 28 L-Phenylalanine + 46 L-Lysine + 22 L-Tyrosine + 26 L-Threonine + 13 L-Cysteine + 54 L-Leucine + 11 L-Histidine + 45 L-Valine + 28 L-Proline + 46 L-Isoleucine  (cytoplasm)

7277. PAS chr4 0254 M8 GLNG Golgi N linked glycosylation I sec Och1p complex (PAS_chr4_0254_GLNG_Golgi_N_linked_glycosylation_I_sec_Och1p_complex)
   2 GDP-D-mannose + PAS_chr4_0254_M8 → 2 GDP + PAS_chr4_0254_M8_GNG_G1  (Golgi)

7278. PAS chr4 0254 M8 GLNG Golgi N linked glycosylation II sec MPOLI complex (PAS_chr4_0254_GLNG_Golgi_N_linked_glycosylation_II_sec_MPOLI_complex)
   3.6 GDP-D-mannose + PAS_chr4_0254_M8_GNG_G1 → 3.6 GDP + PAS_chr4_0254_M8_GNG_G2  (Golgi)

7279. PAS chr4 0254 M8 GLNG Golgi N linked glycosylation III sec MPoLII complex (PAS_chr4_0254_GLNG_Golgi_N_linked_glycosylation_III_sec_MPoLII_complex)
   12 GDP-D-mannose + PAS_chr4_0254_M8_GNG_G2 → 12 GDP + PAS_chr4_0254_M8_GNG_G3  (Golgi)

7280. PAS chr4 0254 M8 GLNG Golgi N linked glycosylation II sec Mnn2pA complex (PAS_chr4_0254_GLNG_Golgi_N_linked_glycosylation_II_sec_Mnn2pA_complex)
   0.4 GDP-D-mannose + PAS_chr4_0254_M8_GNG_G3 → 0.4 GDP + PAS_chr4_0254_M8_GNG_G4  (Golgi)

7281. PAS_chr4_0254_M8_GNG_G4 Mature (PAS_chr4_0254_Mature)
   PAS_chr4_0254_M8_GNG_G4 → PAS_chr4_0254_M8_GNG_G4_mature  (Golgi)

7282. PAS chr4 0254 M8 GLNG Golgi N linked glycosylation II sec Mnn2pB complex (PAS_chr4_0254_GLNG_Golgi_N_linked_glycosylation_II_sec_Mnn2pB_complex)
   0.4 GDP-D-mannose + PAS_chr4_0254_M8_GNG_G3 → 0.4 GDP + PAS_chr4_0254_M8_GNG_G4  (Golgi)

7283. PAS chr4 0254 M8 GLNG Golgi N linked glycosylation II sec Mnn2pC complex (PAS_chr4_0254_GLNG_Golgi_N_linked_glycosylation_II_sec_Mnn2pC_complex)
   0.4 GDP-D-mannose + PAS_chr4_0254_M8_GNG_G3 → 0.4 GDP + PAS_chr4_0254_M8_GNG_G4  (Golgi)

7284. PAS chr4 0259 ERAD misfold sec Kar2p complex (PAS_chr4_0259_misfold_ERAD_sec_Kar2p_complex)
   12 ATP + 12 H2O + PAS_chr4_0259 → 12 ADP + 12 Phosphate + 12 H+ + PAS_chr4_0259_misf  (endoplasmic reticulum)

7285. PAS_chr4_0259_ERAD2B
   PAS_chr4_0259_misf → PAS_chr4_0259_misf_G1  (endoplasmic reticulum)